mCADRE_iMiceBrain (BaloniLab/iMiceBrain): Transport, extracellular (part 7 of 8)
Organism: Mus musculus
1207 reactions and 184 genes.

930. 2 hydroxybutyrate cotransport with proton (2HBt2)
   2-Hydroxybutyrate [extracellular] + H+ [extracellular] <-> H+ [cytoplasm] + 2-Hydroxybutyrate [cytoplasm]
   Genes: Slc16a3 or Slc16a7 or Slc16a1

931. Major Facilitator(MFS) TCDB:2.A.1.13.1 (r2085)
   2-Hydroxybutyrate [extracellular] + Acetoacetate [cytoplasm] <-> 2-Hydroxybutyrate [cytoplasm] + Acetoacetate [extracellular]
   Genes: Slc16a1

932. Major Facilitator(MFS) TCDB:2.A.1.13.1 (r2086)
   2-Hydroxybutyrate [cytoplasm] + Pyruvate [extracellular] <-> Pyruvate [cytoplasm] + 2-Hydroxybutyrate [extracellular]
   Genes: Slc16a1

933. Major Facilitator(MFS) TCDB:2.A.1.13.1 (r2088)
   2-Hydroxybutyrate [cytoplasm] + Formate [extracellular] <-> 2-Hydroxybutyrate [extracellular] + Formate [cytoplasm]
   Genes: Slc16a1

934. Major Facilitator(MFS) TCDB:2.A.1.13.1 (r2089)
   2-Hydroxybutyrate [cytoplasm] + Propionate [extracellular] <-> 2-Hydroxybutyrate [extracellular] + Propionate [cytoplasm]
   Genes: Slc16a1

935. Major Facilitator(MFS) TCDB:2.A.1.13.1 (r2090)
   2-Hydroxybutyrate [cytoplasm] + (S)-Lactate [extracellular] <-> 2-Hydroxybutyrate [extracellular] + (S)-Lactate [cytoplasm]
   Genes: Slc16a1

936. Major Facilitator(MFS) TCDB:2.A.1.13.1 (r2091)
   2-Hydroxybutyrate [cytoplasm] + Butyrate [extracellular] <-> 2-Hydroxybutyrate [extracellular] + Butyrate [cytoplasm]
   Genes: Slc16a1

937. Major Facilitator(MFS) TCDB:2.A.1.13.1 (r2092)
   2-Hydroxybutyrate [cytoplasm] + All-Trans-Retinoate [extracellular] <-> 2-Hydroxybutyrate [extracellular] + All-Trans-Retinoate [cytoplasm]
   Genes: Slc16a1

938. Major Facilitator(MFS) TCDB:2.A.1.13.1 (r2109)
   2-Hydroxybutyrate [cytoplasm] + 2-Oxoglutarate [extracellular] <-> 2-Oxoglutarate [cytoplasm] + 2-Hydroxybutyrate [extracellular]
   Genes: Slc16a1

939. Major Facilitator(MFS) TCDB:2.A.1.13.1 (r2133)
   2-Hydroxybutyrate [cytoplasm] + (R)-3-Hydroxybutyrate [extracellular] <-> 2-Hydroxybutyrate [extracellular] + (R)-3-Hydroxybutyrate [cytoplasm]
   Genes: Slc16a1

940. Major Facilitator(MFS) TCDB:2.A.1.13.1 (r2100)
   (R)-3-Hydroxybutyrate [cytoplasm] + Pyruvate [extracellular] <-> Pyruvate [cytoplasm] + (R)-3-Hydroxybutyrate [extracellular]
   Genes: Slc16a1

941. Major Facilitator(MFS) TCDB:2.A.1.13.1 (r2108)
   2-Oxoglutarate [extracellular] + (R)-3-Hydroxybutyrate [cytoplasm] <-> 2-Oxoglutarate [cytoplasm] + (R)-3-Hydroxybutyrate [extracellular]
   Genes: Slc16a1

942. AKG transport via sodium symport (AKGt4_3)
   3 Sodium [extracellular] + 2-Oxoglutarate [extracellular] <-> 2-Oxoglutarate [cytoplasm] + 3 Sodium [cytoplasm]
   Genes: Slc13a3

943. Major Facilitator(MFS) TCDB:2.A.1.13.1 (r2093)
   2-Oxoglutarate [cytoplasm] + Pyruvate [extracellular] <-> Pyruvate [cytoplasm] + 2-Oxoglutarate [extracellular]
   Genes: Slc16a1

944. TCDB:2.A.29.2.4 TCDB:2.A.29.16.1 (r0879)
   Sodium [extracellular] + 2-Oxoglutarate [extracellular] -> 2-Oxoglutarate [cytoplasm] + Sodium [cytoplasm]
   Genes: Slc25a19 or Slc25a21

945. Major Facilitator(MFS) TCDB:2.A.1.13.1 (r2101)
   Acetate [cytoplasm] + 2-Oxoglutarate [extracellular] <-> 2-Oxoglutarate [cytoplasm] + Acetate [extracellular]
   Genes: Slc16a1

946. Major Facilitator(MFS) TCDB:2.A.1.13.1 (r2094)
   Acetate [cytoplasm] + Pyruvate [extracellular] <-> Pyruvate [cytoplasm] + Acetate [extracellular]
   Genes: Slc16a1

947. Major Facilitator(MFS) TCDB:2.A.1.13.1 (r2110)
   Acetate [extracellular] + Formate [cytoplasm] <-> Acetate [cytoplasm] + Formate [extracellular]
   Genes: Slc16a1

948. Major Facilitator(MFS) TCDB:2.A.1.13.1 (r2111)
   Acetate [extracellular] + Propionate [cytoplasm] <-> Acetate [cytoplasm] + Propionate [extracellular]
   Genes: Slc16a1

949. Major Facilitator(MFS) TCDB:2.A.1.13.1 (r2112)
   Acetate [extracellular] + (S)-Lactate [cytoplasm] <-> Acetate [cytoplasm] + (S)-Lactate [extracellular]
   Genes: Slc16a1

950. Major Facilitator(MFS) TCDB:2.A.1.13.1 (r2113)
   Acetate [extracellular] + Butyrate [cytoplasm] <-> Acetate [cytoplasm] + Butyrate [extracellular]
   Genes: Slc16a1

951. Major Facilitator(MFS) TCDB:2.A.1.13.1 (r2114)
   Acetate [extracellular] + All-Trans-Retinoate [cytoplasm] <-> Acetate [cytoplasm] + All-Trans-Retinoate [extracellular]
   Genes: Slc16a1

952. Major Facilitator(MFS) TCDB:2.A.1.13.1 (r2115)
   Acetate [extracellular] + (R)-3-Hydroxybutyrate [cytoplasm] <-> Acetate [cytoplasm] + (R)-3-Hydroxybutyrate [extracellular]
   Genes: Slc16a1

953. Major Facilitator(MFS) TCDB:2.A.1.13.1 (r2120)
   (R)-3-Hydroxybutyrate [cytoplasm] + Formate [extracellular] <-> (R)-3-Hydroxybutyrate [extracellular] + Formate [cytoplasm]
   Genes: Slc16a1

954. Major Facilitator(MFS) TCDB:2.A.1.13.1 (r2124)
   (R)-3-Hydroxybutyrate [cytoplasm] + Propionate [extracellular] <-> Propionate [cytoplasm] + (R)-3-Hydroxybutyrate [extracellular]
   Genes: Slc16a1

955. Major Facilitator(MFS) TCDB:2.A.1.13.1 (r2126)
   (R)-3-Hydroxybutyrate [cytoplasm] + Acetoacetate [extracellular] <-> Acetoacetate [cytoplasm] + (R)-3-Hydroxybutyrate [extracellular]
   Genes: Slc16a1

956. Major Facilitator(MFS) TCDB:2.A.1.13.1 (r2081)
   Acetoacetate [cytoplasm] + Formate [extracellular] <-> Formate [cytoplasm] + Acetoacetate [extracellular]
   Genes: Slc16a1

957. Major Facilitator(MFS) TCDB:2.A.1.13.1 (r2082)
   Acetoacetate [cytoplasm] + Propionate [extracellular] <-> Propionate [cytoplasm] + Acetoacetate [extracellular]
   Genes: Slc16a1

958. Major Facilitator(MFS) TCDB:2.A.1.13.1 (r2083)
   Acetoacetate [cytoplasm] + (S)-Lactate [extracellular] <-> (S)-Lactate [cytoplasm] + Acetoacetate [extracellular]
   Genes: Slc16a1

959. Major Facilitator(MFS) TCDB:2.A.1.13.1 (r2084)
   Acetoacetate [cytoplasm] + All-Trans-Retinoate [extracellular] <-> All-Trans-Retinoate [cytoplasm] + Acetoacetate [extracellular]
   Genes: Slc16a1

960. Major Facilitator(MFS) TCDB:2.A.1.13.1 (r2104)
   Acetoacetate [cytoplasm] + 2-Oxoglutarate [extracellular] <-> 2-Oxoglutarate [cytoplasm] + Acetoacetate [extracellular]
   Genes: Slc16a1

961. Major Facilitator(MFS) TCDB:2.A.1.13.1 (r2125)
   Butyrate [cytoplasm] + Acetoacetate [extracellular] <-> Acetoacetate [cytoplasm] + Butyrate [extracellular]
   Genes: Slc16a1

962. Acetoacetate transport via proton symport (ACACt2)
   H+ [extracellular] + Acetoacetate [extracellular] <-> H+ [cytoplasm] + Acetoacetate [cytoplasm]
   Genes: Slc16a1 or Slc16a7

963. Major Facilitator(MFS) TCDB:2.A.1.13.1 (r2098)
   Butyrate [cytoplasm] + Pyruvate [extracellular] <-> Pyruvate [cytoplasm] + Butyrate [extracellular]
   Genes: Slc16a1

964. Major Facilitator(MFS) TCDB:2.A.1.13.1 (r2106)
   2-Oxoglutarate [extracellular] + Butyrate [cytoplasm] <-> 2-Oxoglutarate [cytoplasm] + Butyrate [extracellular]
   Genes: Slc16a1

965. Major Facilitator(MFS) TCDB:2.A.1.13.1 (r2102)
   2-Oxoglutarate [extracellular] + Formate [cytoplasm] <-> 2-Oxoglutarate [cytoplasm] + Formate [extracellular]
   Genes: Slc16a1

966. Major Facilitator(MFS) TCDB:2.A.1.13.1 (r2103)
   Propionate [cytoplasm] + 2-Oxoglutarate [extracellular] <-> 2-Oxoglutarate [cytoplasm] + Propionate [extracellular]
   Genes: Slc16a1

967. Major Facilitator(MFS) TCDB:2.A.1.13.1 (r2105)
   2-Oxoglutarate [extracellular] + (S)-Lactate [cytoplasm] <-> 2-Oxoglutarate [cytoplasm] + (S)-Lactate [extracellular]
   Genes: Slc16a1

968. Major Facilitator(MFS) TCDB:2.A.1.13.1 (r2107)
   2-Oxoglutarate [extracellular] + All-Trans-Retinoate [cytoplasm] <-> 2-Oxoglutarate [cytoplasm] + All-Trans-Retinoate [extracellular]
   Genes: Slc16a1

969. Transport of Homovanillate by Oat3 (HOMOVALte)
   Homovanillate [cytoplasm] + 2-Oxoglutarate [extracellular] <-> 2-Oxoglutarate [cytoplasm] + Homovanillate [extracellular]
   Genes: Slc22a8

970. Major Facilitator(MFS) TCDB:2.A.1.13.1 (r2099)
   All-Trans-Retinoate [cytoplasm] + Pyruvate [extracellular] <-> Pyruvate [cytoplasm] + All-Trans-Retinoate [extracellular]
   Genes: Slc16a1

971. Major Facilitator (Mfs) Tcdb:2.A.1.13.1 (r2095)
   Formate [cytoplasm] + Pyruvate [extracellular] <-> Pyruvate [cytoplasm] + Formate [extracellular]
   Genes: Slc16a1

972. Major Facilitator(MFS) TCDB:2.A.1.13.1 (r2116)
   Propionate [cytoplasm] + Formate [extracellular] <-> Formate [cytoplasm] + Propionate [extracellular]
   Genes: Slc16a1

973. Major Facilitator(MFS) TCDB:2.A.1.13.1 (r2117)
   Formate [extracellular] + (S)-Lactate [cytoplasm] <-> Formate [cytoplasm] + (S)-Lactate [extracellular]
   Genes: Slc16a1

974. Major Facilitator(MFS) TCDB:2.A.1.13.1 (r2118)
   Butyrate [cytoplasm] + Formate [extracellular] <-> Formate [cytoplasm] + Butyrate [extracellular]
   Genes: Slc16a1

975. Major Facilitator(MFS) TCDB:2.A.1.13.1 (r2122)
   Butyrate [cytoplasm] + Propionate [extracellular] <-> Propionate [cytoplasm] + Butyrate [extracellular]
   Genes: Slc16a1

976. Major Facilitator(MFS) TCDB:2.A.1.13.1 (r2127)
   Butyrate [cytoplasm] + (S)-Lactate [extracellular] <-> (S)-Lactate [cytoplasm] + Butyrate [extracellular]
   Genes: Slc16a1

977. Major Facilitator(MFS) TCDB:2.A.1.13.1 (r2130)
   All-Trans-Retinoate [cytoplasm] + Butyrate [extracellular] <-> Butyrate [cytoplasm] + All-Trans-Retinoate [extracellular]
   Genes: Slc16a1

978. Major Facilitator(MFS) TCDB:2.A.1.13.1 (r2131)
   (R)-3-Hydroxybutyrate [cytoplasm] + Butyrate [extracellular] <-> (R)-3-Hydroxybutyrate [extracellular] + Butyrate [cytoplasm]
   Genes: Slc16a1

979. Major Facilitator(MFS) TCDB:2.A.1.13.1 (r2129)
   (R)-3-Hydroxybutyrate [cytoplasm] + (S)-Lactate [extracellular] <-> (R)-3-Hydroxybutyrate [extracellular] + (S)-Lactate [cytoplasm]
   Genes: Slc16a1

980. Major Facilitator(MFS) TCDB:2.A.1.13.1 (r2132)
   (R)-3-Hydroxybutyrate [cytoplasm] + All-Trans-Retinoate [extracellular] <-> (R)-3-Hydroxybutyrate [extracellular] + All-Trans-Retinoate [cytoplasm]
   Genes: Slc16a1

981. Major Facilitator(MFS) TCDB:2.A.1.13.1 (r2119)
   Formate [extracellular] + All-Trans-Retinoate [cytoplasm] <-> Formate [cytoplasm] + All-Trans-Retinoate [extracellular]
   Genes: Slc16a1

982. Major Facilitator(MFS) TCDB:2.A.1.13.1 (r2123)
   All-Trans-Retinoate [cytoplasm] + Propionate [extracellular] <-> Propionate [cytoplasm] + All-Trans-Retinoate [extracellular]
   Genes: Slc16a1

983. Major Facilitator(MFS) TCDB:2.A.1.13.1 (r2096)
   Propionate [cytoplasm] + Pyruvate [extracellular] <-> Pyruvate [cytoplasm] + Propionate [extracellular]
   Genes: Slc16a1

984. Major Facilitator(MFS) TCDB:2.A.1.13.1 (r2121)
   (S)-Lactate [cytoplasm] + Propionate [extracellular] <-> Propionate [cytoplasm] + (S)-Lactate [extracellular]
   Genes: Slc16a1

985. Major Facilitator(MFS) TCDB:2.A.1.13.1 (r2097)
   (S)-Lactate [cytoplasm] + Pyruvate [extracellular] <-> Pyruvate [cytoplasm] + (S)-Lactate [extracellular]
   Genes: Slc16a1

986. Major Facilitator(MFS) TCDB:2.A.1.13.1 (r2128)
   All-Trans-Retinoate [cytoplasm] + (S)-Lactate [extracellular] <-> All-Trans-Retinoate [extracellular] + (S)-Lactate [cytoplasm]
   Genes: Slc16a1

987. L lactate reversible transport via proton symport (L_LACt2r)
   H+ [extracellular] + (S)-Lactate [extracellular] <-> H+ [cytoplasm] + (S)-Lactate [cytoplasm]
   Genes: Slc16a7 or Slc16a8 or Slc16a1 or Slc16a3 or Bsg

988. Butyrate transport via proton symport, reversible (BUTt2r)
   H+ [extracellular] + Butyrate [extracellular] <-> H+ [cytoplasm] + Butyrate [cytoplasm]
   Genes: Slc16a1

989. Butyrate transport (diffusion) (BUTt)
   Butyrate [extracellular] <-> Butyrate [cytoplasm]
   Genes: Slc27a6 or Fabp3 or Slc27a1 or Cd36 or Slc27a3 or Fabp2 or Fabp1 or Fabp7 or Fabp5 or Slc27a4 or Fabp6 or Fabp4 or Fabp12 or Fabp9

990. Ethanol reversible transport (ETOHt)
   Ethanol [extracellular] <-> Ethanol [cytoplasm]

991. Transport of Phenylpyruvate via Proton Symport (PHPYRte)
   H+ [extracellular] + Keto-Phenylpyruvate [extracellular] <-> H+ [cytoplasm] + Keto-Phenylpyruvate [cytoplasm]
   Genes: Slc16a1 or Slc16a7 or Slc16a3

992. Secretion of Vanil-Lactate (VANILLACte)
   Vanil-Lactate [cytoplasm] -> Vanil-Lactate [extracellular]

993. Transport of 2-Hydroxy-3-Methyl-Valerate (2H3MVte)
   2-Hydroxy-3-Methyl-Valerate [cytoplasm] <-> 2-Hydroxy-3-Methyl-Valerate [extracellular]

994. Transport of 2-Hydroxy-Isovalerate (2HIVte)
   2-Hydroxy-Isovalerate [cytoplasm] <-> 2-Hydroxy-Isovalerate [extracellular]

995. 3-Amino-Isobutyrate Transport, Sodium Symport (3AIBSYMPt)
   2 Sodium [extracellular] + (S)-3-Aminoisobutyric Acid [extracellular] <-> 2 Sodium [cytoplasm] + (S)-3-Aminoisobutyric Acid [cytoplasm]

996. Transport of 1-Alkyl 2-Acteylglycerol 3-Phosphocholine (PAFABCt)
   H2O [cytoplasm] + ATP [cytoplasm] + 1-Alkyl 2-Acteylglycerol 3-Phosphocholine [cytoplasm] -> ADP [cytoplasm] + H+ [cytoplasm] + Orthophosphate [cytoplasm] + 1-Alkyl 2-Acteylglycerol 3-Phosphocholine [extracellular]
   Genes: Abcb4 or Abca1 or Atp8b1 or Atp8b2 or Atp10a

997. Transport of 1-Phosphatidyl-1D-Myo-Inositol (PAIL_hs_SECt)
   1-Phosphatidyl-1D-Myo-Inositol [cytoplasm] -> 1-Phosphatidyl-1D-Myo-Inositol [extracellular]

998. Transport of 1-Palmitoylglycerophosphoinositol (PAILPALM_HSSECt)
   1-Palmitoylglycerophosphoinositol [cytoplasm] -> 1-Palmitoylglycerophosphoinositol [extracellular]

999. Transport of 1-Arachidonoylglycerophosphoinositol (PAILR_HSSECt)
   1-Arachidonoylglycerophosphoinositol [cytoplasm] -> 1-Arachidonoylglycerophosphoinositol [extracellular]

1000. Transport of 1-Docosahexenoylglycerophosphocholine (Delta 4, 7, 10, 13, 16, 19), Sn1-Lpc (22:6) (PCHLN225_HSABCt)
   H2O [cytoplasm] + ATP [cytoplasm] + 1-Docosahexenoylglycerophosphocholine (Delta 4, 7, 10, 13, 16, 19), Sn1-Lpc (22:6) [cytoplasm] -> ADP [cytoplasm] + H+ [cytoplasm] + Orthophosphate [cytoplasm] + 1-Docosahexenoylglycerophosphocholine (Delta 4, 7, 10, 13, 16, 19), Sn1-Lpc (22:6) [extracellular]
   Genes: Abcb4 or Abca1 or Atp8b1 or Atp8b2 or Atp10a

1001. Transport of 2-Linoleoylglycerophosphocholine (PCHOL2LINL_HSABCt)
   H2O [cytoplasm] + ATP [cytoplasm] + 2-Linoleoylglycerophosphocholine [cytoplasm] -> ADP [cytoplasm] + H+ [cytoplasm] + Orthophosphate [cytoplasm] + 2-Linoleoylglycerophosphocholine [extracellular]
   Genes: Abcb4 or Abca1 or Atp8b1 or Atp8b2 or Atp10a

1002. Transport of 2-Oleoylglycerophosphocholine (PCHOL2OLE_HSABCt)
   H2O [cytoplasm] + ATP [cytoplasm] + 2-Oleoylglycerophosphocholine [cytoplasm] -> ADP [cytoplasm] + H+ [cytoplasm] + Orthophosphate [cytoplasm] + 2-Oleoylglycerophosphocholine [extracellular]
   Genes: Abcb4 or Abca1 or Atp8b1 or Atp8b2 or Atp10a

1003. Transport of 2-Stearoylglycerophosphocholine (PCHOL2STE_HSABCt)
   H2O [cytoplasm] + ATP [cytoplasm] + 2-Stearoylglycerophosphocholine [cytoplasm] -> ADP [cytoplasm] + H+ [cytoplasm] + Orthophosphate [cytoplasm] + 2-Stearoylglycerophosphocholine [extracellular]
   Genes: Abcb4 or Abca1 or Atp8b1 or Atp8b2 or Atp10a

1004. Transport of 1-Arachidonoyl-Glycero-3-Phosphocholine (PCHOLAR_HSABCt)
   H2O [cytoplasm] + ATP [cytoplasm] + 1-Arachidonoyl-Glycero-3-Phosphocholine [cytoplasm] -> ADP [cytoplasm] + H+ [cytoplasm] + Orthophosphate [cytoplasm] + 1-Arachidonoyl-Glycero-3-Phosphocholine [extracellular]
   Genes: Abcb4 or Abca1 or Atp8b1 or Atp8b2 or Atp10a

1005. Transport of 1-Docosahexaenoylglycerophosphocholine (PCHOLDOC_HSABCt)
   H2O [cytoplasm] + ATP [cytoplasm] + 1-Docosahexaenoylglycerophosphocholine [cytoplasm] -> ADP [cytoplasm] + H+ [cytoplasm] + Orthophosphate [cytoplasm] + 1-Docosahexaenoylglycerophosphocholine [extracellular]
   Genes: Abcb4 or Abca1 or Atp8b1 or Atp8b2 or Atp10a

1006. Transport of 1-Eicosadienoylglycerophosphocholine (Delta 11, 14) (PCHOLEIC_HSABCt)
   H2O [cytoplasm] + ATP [cytoplasm] + 1-Eicosadienoylglycerophosphocholine (Delta 11,14) [cytoplasm] -> ADP [cytoplasm] + H+ [cytoplasm] + Orthophosphate [cytoplasm] + 1-Eicosadienoylglycerophosphocholine (Delta 11,14) [extracellular]
   Genes: Abcb4 or Abca1 or Atp8b1 or Atp8b2 or Atp10a

1007. Transport of 1-Eicosatrienoylglycerophosphocholine (Delta 11, 14, 17) (PCHOLET_HSABCt)
   H2O [cytoplasm] + ATP [cytoplasm] + 1-Eicosatrienoylglycerophosphocholine (Delta 11, 14, 17) [cytoplasm] -> ADP [cytoplasm] + H+ [cytoplasm] + Orthophosphate [cytoplasm] + 1-Eicosatrienoylglycerophosphocholine (Delta 11, 14, 17) [extracellular]
   Genes: Abcb4 or Abca1 or Atp8b1 or Atp8b2 or Atp10a

1008. Transport of 1-Heptadecanoylglycerophosphocholine (PCHOLHEP_HSABCt)
   H2O [cytoplasm] + ATP [cytoplasm] + 1-Heptadecanoylglycerophosphocholine [cytoplasm] -> ADP [cytoplasm] + H+ [cytoplasm] + Orthophosphate [cytoplasm] + 1-Heptadecanoylglycerophosphocholine [extracellular]
   Genes: Abcb4 or Abca1 or Atp8b1 or Atp8b2 or Atp10a

1009. Transport of 1-Linoleoylglycerophosphocholine (Delta 9, 12) (PCHOLLINL_HSABCt)
   H2O [cytoplasm] + ATP [cytoplasm] + 1-Linoleoylglycerophosphocholine (Delta 9,12) [cytoplasm] -> ADP [cytoplasm] + H+ [cytoplasm] + Orthophosphate [cytoplasm] + 1-Linoleoylglycerophosphocholine (Delta 9,12) [extracellular]
   Genes: Abcb4 or Abca1 or Atp8b1 or Atp8b2 or Atp10a

1010. Transport of 1-Myristoylglycerophosphocholine (PCHOLMYR_HsABCt)
   H2O [cytoplasm] + ATP [cytoplasm] + 1-Myristoylglycerophosphocholine [cytoplasm] -> ADP [cytoplasm] + H+ [cytoplasm] + Orthophosphate [cytoplasm] + 1-Myristoylglycerophosphocholine [extracellular]
   Genes: Abcb4 or Abca1 or Atp8b1 or Atp8b2 or Atp10a

1011. Transport of 1-Pentadecanoylglycerophosphocholine, Sn1-Lpc (15:0) (PCHOLN15_HSABCt)
   H2O [cytoplasm] + ATP [cytoplasm] + 1-Pentadecanoylglycerophosphocholine, Sn1-Lpc (15:0) [cytoplasm] -> ADP [cytoplasm] + H+ [cytoplasm] + Orthophosphate [cytoplasm] + 1-Pentadecanoylglycerophosphocholine, Sn1-Lpc (15:0) [extracellular]
   Genes: Abcb4 or Abca1 or Atp8b1 or Atp8b2 or Atp10a

1012. Transport of 1-Octadeca-Trienoylglycerophosphocholine, Sn1-Lpc (18:3, Delta 9, 12, 15) (PCHOLN183_HSABCt)
   H2O [cytoplasm] + ATP [cytoplasm] + 1-Octadeca-Trienoylglycerophosphocholine, Sn1-Lpc (18:3, Delta 9, 12, 15) [cytoplasm] -> ADP [cytoplasm] + H+ [cytoplasm] + Orthophosphate [cytoplasm] + 1-Octadeca-Trienoylglycerophosphocholine, Sn1-Lpc (18:3, Delta 9, 12, 15) [extracellular]
   Genes: Abcb4 or Abca1 or Atp8b1 or Atp8b2 or Atp10a

1013. Transport of 1-Octadeca-Trienoylglycerophosphocholine, Sn1-Lpc (18:3, Delta 6, 9, 12) (PCHOLN1836_HSABCt)
   H2O [cytoplasm] + ATP [cytoplasm] + 1-Octadeca-Trienoylglycerophosphocholine, Sn1-Lpc (18:3, Delta 6, 9, 12) [cytoplasm] -> ADP [cytoplasm] + H+ [cytoplasm] + Orthophosphate [cytoplasm] + 1-Octadeca-Trienoylglycerophosphocholine, Sn1-Lpc (18:3, Delta 6, 9, 12) [extracellular]
   Genes: Abcb4 or Abca1 or Atp8b1 or Atp8b2 or Atp10a

1014. Transport of 1-NoNADecanoylglycerophosphocholine, Sn1-Lpc (19:0) (PCHOLN19_HSABCt)
   H2O [cytoplasm] + ATP [cytoplasm] + 1-Nonadecanoylglycerophosphocholine, Sn1-Lpc (19:0) [cytoplasm] -> ADP [cytoplasm] + H+ [cytoplasm] + Orthophosphate [cytoplasm] + 1-Nonadecanoylglycerophosphocholine, Sn1-Lpc (19:0) [extracellular]
   Genes: Abcb4 or Abca1 or Atp8b1 or Atp8b2 or Atp10a

1015. Transport of 1-Eicosenoylglycerophosphocholine (Delta 11) , Sn1-Lpc (20:1) (PCHOLN201_HSABCt)
   H2O [cytoplasm] + ATP [cytoplasm] + 1-Eicosenoylglycerophosphocholine (Delta 11) ,Sn1-Lpc (20:1) [cytoplasm] -> ADP [cytoplasm] + H+ [cytoplasm] + Orthophosphate [cytoplasm] + 1-Eicosenoylglycerophosphocholine (Delta 11) ,Sn1-Lpc (20:1) [extracellular]
   Genes: Abcb4 or Abca1 or Atp8b1 or Atp8b2 or Atp10a

1016. Transport of 1-Dihomo-Linolenoylglycerophosphocholine (20:3, Delta 8, 11, 14), Lysopc A C20:3 (PCHOLN203_HSABCt)
   H2O [cytoplasm] + ATP [cytoplasm] + 1-Dihomo-Linolenoylglycerophosphocholine (20:3, Delta 8, 11, 14), Lysopc A C20:3 [cytoplasm] -> ADP [cytoplasm] + H+ [cytoplasm] + Orthophosphate [cytoplasm] + 1-Dihomo-Linolenoylglycerophosphocholine (20:3, Delta 8, 11, 14), Lysopc A C20:3 [extracellular]
   Genes: Abcb4 or Abca1 or Atp8b1 or Atp8b2 or Atp10a

1017. Transport of 1-Eicosatetraenoylglycerophosphocholine (Delta 8, 11, 14, 17), Sn1-Lpc (20:4) (PCHOLN204_HSABCt)
   H2O [cytoplasm] + ATP [cytoplasm] + 1-Eicosatetraenoylglycerophosphocholine (Delta 8, 11, 14, 17), Sn1-Lpc (20:4) [cytoplasm] -> ADP [cytoplasm] + H+ [cytoplasm] + Orthophosphate [cytoplasm] + 1-Eicosatetraenoylglycerophosphocholine (Delta 8, 11, 14, 17), Sn1-Lpc (20:4) [extracellular]
   Genes: Abcb4 or Abca1 or Atp8b1 or Atp8b2 or Atp10a

1018. Transport of 1-Eicosapentenoylglycerophosphocholine (Delta 5, 8, 11, 14, 17), Sn1-Lpc (20:5) (PCHOLN205_HSABCt)
   H2O [cytoplasm] + ATP [cytoplasm] + 1-Eicosapentenoylglycerophosphocholine (Delta 5, 8, 11, 14, 17), Sn1-Lpc (20:5) [cytoplasm] -> ADP [cytoplasm] + H+ [cytoplasm] + Orthophosphate [cytoplasm] + 1-Eicosapentenoylglycerophosphocholine (Delta 5, 8, 11, 14, 17), Sn1-Lpc (20:5) [extracellular]
   Genes: Abcb4 or Abca1 or Atp8b1 or Atp8b2 or Atp10a

1019. Transport of 1-Docosatetraenoylglycerophosphocholine (Delta 7, 10, 13, 16), Sn1-Lpc (22:4) (PCHOLN224_HSABCt)
   H2O [cytoplasm] + ATP [cytoplasm] + 1-Docosatetraenoylglycerophosphocholine (Delta 7, 10, 13, 16), Sn1-Lpc (22:4) [cytoplasm] -> ADP [cytoplasm] + H+ [cytoplasm] + Orthophosphate [cytoplasm] + 1-Docosatetraenoylglycerophosphocholine (Delta 7, 10, 13, 16), Sn1-Lpc (22:4) [extracellular]
   Genes: Abcb4 or Abca1 or Atp8b1 or Atp8b2 or Atp10a

1020. Transport of 1-Docosapentenoylglycerophosphocholine (Delta 7, 10, 13, 16, 19), Sn1-Lpc (22:5)-W3 (PCHOLN225_HSABCt)
   H2O [cytoplasm] + ATP [cytoplasm] + 1-Docosapentenoylglycerophosphocholine (Delta 7, 10, 13, 16, 19), Sn1-Lpc (22:5)-W3 [cytoplasm] -> ADP [cytoplasm] + H+ [cytoplasm] + Orthophosphate [cytoplasm] + 1-Docosapentenoylglycerophosphocholine (Delta 7, 10, 13, 16, 19), Sn1-Lpc (22:5)-W3 [extracellular]
   Genes: Abcb4 or Abca1 or Atp8b1 or Atp8b2 or Atp10a

1021. Transport of 1-Docosapentenoylglycerophosphocholine (Delta 4, 7, 10, 13, 16), Sn1-Lpc (22:5)-W6 (PCHOLN2254_HSABCt)
   H2O [cytoplasm] + ATP [cytoplasm] + 1-Docosapentenoylglycerophosphocholine (Delta 4, 7, 10, 13, 16), Sn1-Lpc (22:5)-W6 [cytoplasm] -> ADP [cytoplasm] + H+ [cytoplasm] + Orthophosphate [cytoplasm] + 1-Docosapentenoylglycerophosphocholine (Delta 4, 7, 10, 13, 16), Sn1-Lpc (22:5)-W6 [extracellular]
   Genes: Abcb4 or Abca1 or Atp8b1 or Atp8b2 or Atp10a

1022. Transport of 1-Lignocericylglycerophosphocholine (24:0), Lysopc A C24 (PCHOLN264_HSABCt)
   H2O [cytoplasm] + ATP [cytoplasm] + 1-Lignocericylglycerophosphocholine (24:0), Lysopc A C24 [cytoplasm] -> ADP [cytoplasm] + H+ [cytoplasm] + Orthophosphate [cytoplasm] + 1-Lignocericylglycerophosphocholine (24:0), Lysopc A C24 [extracellular]
   Genes: Abcb4 or Abca1 or Atp8b1 or Atp8b2 or Atp10a

1023. Transport of 1-Oleoylglycerophosphocholine (Delta 9) (PCHOLOLE_HSABCt)
   H2O [cytoplasm] + ATP [cytoplasm] + 1-Oleoylglycerophosphocholine (Delta 9) [cytoplasm] -> ADP [cytoplasm] + H+ [cytoplasm] + Orthophosphate [cytoplasm] + 1-Oleoylglycerophosphocholine (Delta 9) [extracellular]
   Genes: Abcb4 or Abca1 or Atp8b1 or Atp8b2 or Atp10a

1024. Transport of 1-Palmitoleoylglycerophosphocholine (Delta 9) (PCHOLPALME_HSABCt)
   H2O [cytoplasm] + ATP [cytoplasm] + 1-Palmitoleoylglycerophosphocholine (Delta 9) [cytoplasm] -> ADP [cytoplasm] + H+ [cytoplasm] + Orthophosphate [cytoplasm] + 1-Palmitoleoylglycerophosphocholine (Delta 9) [extracellular]
   Genes: Abcb4 or Abca1 or Atp8b1 or Atp8b2 or Atp10a

1025. Transport of 1-Stearoylglycerophosphocholine (PCHOLSTE_HSABCt)
   H2O [cytoplasm] + ATP [cytoplasm] + 1-Stearoylglycerophosphocholine [cytoplasm] -> ADP [cytoplasm] + H+ [cytoplasm] + Orthophosphate [cytoplasm] + 1-Stearoylglycerophosphocholine [extracellular]
   Genes: Abcb4 or Abca1 or Atp8b1 or Atp8b2 or Atp10a

1026. Transport of 1-Didecanoylglycerophosphoethanolamine (C12:0 Pe) (PE12_HSABCt)
   H2O [cytoplasm] + ATP [cytoplasm] + 1-Didecanoylglycerophosphoethanolamine (C12:0 Pe) [cytoplasm] -> ADP [cytoplasm] + H+ [cytoplasm] + Orthophosphate [cytoplasm] + 1-Didecanoylglycerophosphoethanolamine (C12:0 Pe) [extracellular]
   Genes: Atp11a or Atp11c

1027. Transport of 1-Tridecanoylglycerophosphoethanolamine (C13:0 Pe) (Pe13_HSABCt)
   H2O [cytoplasm] + ATP [cytoplasm] + 1-Tridecanoylglycerophosphoethanolamine (C13:0 Pe) [cytoplasm] -> ADP [cytoplasm] + H+ [cytoplasm] + Orthophosphate [cytoplasm] + 1-Tridecanoylglycerophosphoethanolamine (C13:0 Pe) [extracellular]
   Genes: Atp11a or Atp11c

1028. Transport of 1-Myristoylglycerophosphoethanolamine (C14:0 Pe) (PE14_HSABCt)
   H2O [cytoplasm] + ATP [cytoplasm] + 1-Myristoylglycerophosphoethanolamine (C14:0 Pe) [cytoplasm] -> ADP [cytoplasm] + H+ [cytoplasm] + Orthophosphate [cytoplasm] + 1-Myristoylglycerophosphoethanolamine (C14:0 Pe) [extracellular]
   Genes: Atp11a or Atp11c

1029. Transport of 1-Pentadecanoylglycerophosphoethanolamine (C15:0 Pe) (PE15_HSABCt)
   H2O [cytoplasm] + ATP [cytoplasm] + 1-Pentadecanoylglycerophosphoethanolamine (C15:0 Pe) [cytoplasm] -> ADP [cytoplasm] + H+ [cytoplasm] + Orthophosphate [cytoplasm] + 1-Pentadecanoylglycerophosphoethanolamine (C15:0 Pe) [extracellular]
   Genes: Atp11a or Atp11c

1030. Transport of 1-Hexadecenoylglycerophosphoethanolamine (C16:1 Pe, Delta 9) (PE161_HSABCt)
   H2O [cytoplasm] + ATP [cytoplasm] + 1-Hexadecenoylglycerophosphoethanolamine (C16:1 Pe, Delta 9) [cytoplasm] -> ADP [cytoplasm] + H+ [cytoplasm] + Orthophosphate [cytoplasm] + 1-Hexadecenoylglycerophosphoethanolamine (C16:1 Pe, Delta 9) [extracellular]
   Genes: Atp11a or Atp11c

1031. Transport of 1-Heptadecanoylglycerophosphoethanolamine (C17:0 Pe) (PE17_HSABCt)
   H2O [cytoplasm] + ATP [cytoplasm] + 1-Heptadecanoylglycerophosphoethanolamine (C17:0 Pe) [cytoplasm] -> ADP [cytoplasm] + H+ [cytoplasm] + Orthophosphate [cytoplasm] + 1-Heptadecanoylglycerophosphoethanolamine (C17:0 Pe) [extracellular]
   Genes: Atp11a or Atp11c

1032. 1-Eicosatrienoylglycerophosphoethanolamine (Delta 11, 14, 17), Lpe (20:3) (PE203_HSABCt)
   H2O [cytoplasm] + ATP [cytoplasm] + 1-Eicosatrienoylglycerophosphoethanolamine (Delta 11, 14, 17), Lpe (20:3) [cytoplasm] -> ADP [cytoplasm] + H+ [cytoplasm] + Orthophosphate [cytoplasm] + 1-Eicosatrienoylglycerophosphoethanolamine (Delta 11, 14, 17), Lpe (20:3) [extracellular]
   Genes: Atp11a or Atp11c

1033. Transport of 1-Docosahexenoylglyceroethanolamine (Delta 4, 7, 10, 13, 16, 19), Lpe (22:6) (PE226_HSABCt)
   H2O [cytoplasm] + ATP [cytoplasm] + 1-Docosahexenoylglyceroethanolamine (Delta 4, 7, 10, 13, 16, 19), Lpe (22:6) [cytoplasm] -> ADP [cytoplasm] + H+ [cytoplasm] + Orthophosphate [cytoplasm] + 1-Docosahexenoylglyceroethanolamine (Delta 4, 7, 10, 13, 16, 19), Lpe (22:6) [extracellular]
   Genes: Atp11a or Atp11c

1034. Transport of 2-Linoleoylglycerophosphoethanolamine (PE2LINL_HSABCt)
   H2O [cytoplasm] + ATP [cytoplasm] + 2-Linoleoylglycerophosphoethanolamine [cytoplasm] -> ADP [cytoplasm] + H+ [cytoplasm] + Orthophosphate [cytoplasm] + 2-Linoleoylglycerophosphoethanolamine [extracellular]
   Genes: Atp11a or Atp11c

1035. Transport of 1-Arachidonoyl-Sn-Glycero-3-Phosphoethanolamine (PEAR_HSABCt)
   H2O [cytoplasm] + ATP [cytoplasm] + 1-Arachidonoyl-Sn-Glycero-3-Phosphoethanolamine [cytoplasm] -> ADP [cytoplasm] + H+ [cytoplasm] + Orthophosphate [cytoplasm] + 1-Arachidonoyl-Sn-Glycero-3-Phosphoethanolamine [extracellular]
   Genes: Atp11a or Atp11c

1036. Transport of 1-Dihomo-Linolenoylglycerophosphoethanolamine (20:3, Delta 8, 11, 14) (PEDH203_HSABCt)
   H2O [cytoplasm] + ATP [cytoplasm] + 1-Dihomo-Linolenoylglycerophosphoethanolamine (20:3, Delta 8, 11, 14) [cytoplasm] -> ADP [cytoplasm] + H+ [cytoplasm] + Orthophosphate [cytoplasm] + 1-Dihomo-Linolenoylglycerophosphoethanolamine (20:3, Delta 8, 11, 14) [extracellular]
   Genes: Atp11a or Atp11c

1037. Transport of 1-Linoleoylglycerophosphoethanolamine (Delta 9, 12) (PELINL_HSABCt)
   H2O [cytoplasm] + ATP [cytoplasm] + 1-Linoleoylglycerophosphoethanolamine (Delta 9,12) [cytoplasm] -> ADP [cytoplasm] + H+ [cytoplasm] + Orthophosphate [cytoplasm] + 1-Linoleoylglycerophosphoethanolamine (Delta 9,12) [extracellular]
   Genes: Atp11a or Atp11c

1038. Transport of 1-Palmitoylglycerophosphoethanolamine (PELPALM_HSABCt)
   H2O [cytoplasm] + ATP [cytoplasm] + 1-Palmitoylglycerophosphoethanolamine [cytoplasm] -> ADP [cytoplasm] + H+ [cytoplasm] + Orthophosphate [cytoplasm] + 1-Palmitoylglycerophosphoethanolamine [extracellular]
   Genes: Atp11a or Atp11c

1039. Transport of 1-Oleoylglycerophosphoethanolamine (Delta 9) (PEOLE_HSABCt)
   H2O [cytoplasm] + ATP [cytoplasm] + 1-Oleoylglycerophosphoethanolamine (Delta 9) [cytoplasm] -> ADP [cytoplasm] + H+ [cytoplasm] + Orthophosphate [cytoplasm] + 1-Oleoylglycerophosphoethanolamine (Delta 9) [extracellular]
   Genes: Atp11a or Atp11c

1040. Transport of 1-Palmitoylglycerophosphocholine (PEPALM_HSASBCt)
   H2O [cytoplasm] + ATP [cytoplasm] + 1-Palmitoylglycerophosphocholine [cytoplasm] -> ADP [cytoplasm] + H+ [cytoplasm] + Orthophosphate [cytoplasm] + 1-Palmitoylglycerophosphocholine [extracellular]
   Genes: Abcb4 or Abca1 or Atp8b1 or Atp8b2 or Atp10a

1041. Extracellular Transport of Digalactosylceramidesulfate, Active Transport (DIGALSGALSIDEATPte)
   H2O [cytoplasm] + ATP [cytoplasm] + Digalactosylceramidesulfate [cytoplasm] -> ADP [cytoplasm] + H+ [cytoplasm] + Orthophosphate [cytoplasm] + Digalactosylceramidesulfate [extracellular]
   Genes: Abcb1b or Abcc1

1042. Extracellular Transport of Sphingomyeline, Active Transport (SPHMYLN_HsATPte)
   H2O [cytoplasm] + ATP [cytoplasm] + Sphingomyelin [cytoplasm] -> ADP [cytoplasm] + H+ [cytoplasm] + Orthophosphate [cytoplasm] + Sphingomyelin [extracellular]
   Genes: Abcb1b or Abcc1

1043. Endocytosis of Sphingomyelin (SPHMYLNtl2)
   H2O [lysosome] + ATP [lysosome] + Sphingomyelin [extracellular] -> H+ [lysosome] + Orthophosphate [lysosome] + Sphingomyelin [lysosome] + ADP [lysosome]

1044. Transport of Sphingomyelin (D18:0/24:1), Active Transport (SPHMYLN180241_hs_ATPt)
   H2O [cytoplasm] + ATP [cytoplasm] + Sm (D18:0/24:1), Sphingomyelin [cytoplasm] -> ADP [cytoplasm] + H+ [cytoplasm] + Orthophosphate [cytoplasm] + Sm (D18:0/24:1), Sphingomyelin [extracellular]
   Genes: Abcb1b or Abcc1

1045. Transport of Sphingomyelin (D18:1/14:0), Active Transport (SPHMYLN18114_hs_ATPt)
   H2O [cytoplasm] + ATP [cytoplasm] + Sm (D18:1/14:0), Sphingomyelin [cytoplasm] -> ADP [cytoplasm] + H+ [cytoplasm] + Orthophosphate [cytoplasm] + Sm (D18:1/14:0), Sphingomyelin [extracellular]
   Genes: Abcb1b or Abcc1

1046. Transport of Sphingomyelin (D18:1/15:0), Active Transport (SPHMYLN18115_hs_ATPt)
   H2O [cytoplasm] + ATP [cytoplasm] + Sm (D18:1/15:0), Sphingomyelin [cytoplasm] -> ADP [cytoplasm] + H+ [cytoplasm] + Orthophosphate [cytoplasm] + Sm (D18:1/15:0), Sphingomyelin [extracellular]
   Genes: Abcb1b or Abcc1

1047. Transport of Sphingomyelin (D18:1/16:0), Active Transport (SPHMYLN18116_hs_ATPt)
   H2O [cytoplasm] + ATP [cytoplasm] + Sm (D18:1/16:0), Sphingomyelin [cytoplasm] -> ADP [cytoplasm] + H+ [cytoplasm] + Orthophosphate [cytoplasm] + Sm (D18:1/16:0), Sphingomyelin [extracellular]
   Genes: Abcb1b or Abcc1

1048. Transport of Sphingomyelin (D18:1/16:1), Active Transport (SPHMYLN181161_hs_ATPt)
   H2O [cytoplasm] + ATP [cytoplasm] + Sm (D18:1/16:1), Sphingomyelin [cytoplasm] -> ADP [cytoplasm] + H+ [cytoplasm] + Orthophosphate [cytoplasm] + Sm (D18:1/16:1), Sphingomyelin [extracellular]
   Genes: Abcb1b or Abcc1

1049. Transport of Sphingomyelin (D18:1/17:0), Active (SPHMYLN18117_hs_ATPt)
   H2O [cytoplasm] + ATP [cytoplasm] + Sm (D18:1/17:0), Sphingomyelin [cytoplasm] -> ADP [cytoplasm] + H+ [cytoplasm] + Orthophosphate [cytoplasm] + Sm (D18:1/17:0), Sphingomyelin [extracellular]
   Genes: Abcb1b or Abcc1

1050. Transport of Sphingomyelin (D18:1/18:0), Active (SPHMYLN18118_hs_ATPt)
   H2O [cytoplasm] + ATP [cytoplasm] + Sm (D18:1/18:0), Sphingomyelin [cytoplasm] -> ADP [cytoplasm] + H+ [cytoplasm] + Orthophosphate [cytoplasm] + Sm (D18:1/18:0), Sphingomyelin [extracellular]
   Genes: Abcb1b or Abcc1

1051. Transport of Sphingomyelin (D18:1/18:1), Active (SPHMYLN181181_hs_ATPt)
   H2O [cytoplasm] + ATP [cytoplasm] + Sm (D18:1/18:1), Sphingomyelin [cytoplasm] -> ADP [cytoplasm] + H+ [cytoplasm] + Orthophosphate [cytoplasm] + Sm (D18:1/18:1), Sphingomyelin [extracellular]
   Genes: Abcb1b or Abcc1

1052. Transport of Sphingomyelin (D18:1/20:0), Active (SPHMYLN18120_hs_ATPt)
   H2O [cytoplasm] + ATP [cytoplasm] + Sm (D18:1/20:0), Sphingomyelin [cytoplasm] -> ADP [cytoplasm] + H+ [cytoplasm] + Orthophosphate [cytoplasm] + Sm (D18:1/20:0), Sphingomyelin [extracellular]
   Genes: Abcb1b or Abcc1

1053. Transport of Sphingomyelin (D18:1/20:1), Active (SPHMYLN181201_hs_ATPt)
   H2O [cytoplasm] + ATP [cytoplasm] + Sm (D18:1/20:1), Sphingomyelin [cytoplasm] -> ADP [cytoplasm] + H+ [cytoplasm] + Orthophosphate [cytoplasm] + Sm (D18:1/20:1), Sphingomyelin [extracellular]
   Genes: Abcb1b or Abcc1

1054. Transport of Sphingomyelin (D18:1/21:0), Active (SPHMYLN18121_hs_ATPt)
   H2O [cytoplasm] + ATP [cytoplasm] + Sm (D18:1/21:0), Sphingomyelin [cytoplasm] -> ADP [cytoplasm] + H+ [cytoplasm] + Orthophosphate [cytoplasm] + Sm (D18:1/21:0), Sphingomyelin [extracellular]
   Genes: Abcb1b or Abcc1

1055. Transport of Sphingomyelin (D18:1/22:0), Active Transport (SPHMYLN18122_hs_ATPt)
   H2O [cytoplasm] + ATP [cytoplasm] + Sm (D18:1/22:0), Sphingomyelin [cytoplasm] -> ADP [cytoplasm] + H+ [cytoplasm] + Orthophosphate [cytoplasm] + Sm (D18:1/22:0), Sphingomyelin [extracellular]
   Genes: Abcb1b or Abcc1

1056. Transport of Sphingomyelin (D18:1/22:1), Active (SPHMYLN181221_hs_ATPt)
   H2O [cytoplasm] + ATP [cytoplasm] + Sm (D18:1/22:1), Sphingomyelin [cytoplasm] -> ADP [cytoplasm] + H+ [cytoplasm] + Orthophosphate [cytoplasm] + Sm (D18:1/22:1), Sphingomyelin [extracellular]
   Genes: Abcb1b or Abcc1

1057. Transport of Sphingomyelin (D18:1/23:0), Active (SPHMYLN18123_hs_ATPt)
   H2O [cytoplasm] + ATP [cytoplasm] + Sm (D18:1/23:0), Sphingomyelin [cytoplasm] -> ADP [cytoplasm] + H+ [cytoplasm] + Orthophosphate [cytoplasm] + Sm (D18:1/23:0), Sphingomyelin [extracellular]
   Genes: Abcb1b or Abcc1

1058. Transport of Sphingomyelin (D18:0/24:0), Active Transport (SPHMYLN1824_hs_ATPt)
   H2O [cytoplasm] + ATP [cytoplasm] + Sm (D18:0/24:0), Sphingomyelin [cytoplasm] -> ADP [cytoplasm] + H+ [cytoplasm] + Orthophosphate [cytoplasm] + Sm (D18:0/24:0), Sphingomyelin [extracellular]
   Genes: Abcb1b or Abcc1

1059. Transport of Sphingomyelin (D18:0/25:0), Active Transport (SPHMYLN1825_hs_ATPt)
   H2O [cytoplasm] + ATP [cytoplasm] + Sm (D18:0/25:0), Sphingomyelin [cytoplasm] -> ADP [cytoplasm] + H+ [cytoplasm] + Orthophosphate [cytoplasm] + Sm (D18:0/25:0), Sphingomyelin [extracellular]
   Genes: Abcb1b or Abcc1

1060. Transport of Trans-Delta-2-Heptadecanoic Acid, Extracellular (HPDECEte)
   H2O [cytoplasm] + ATP [cytoplasm] + Trans-Delta-2-Heptadecanoic Acid [cytoplasm] -> ADP [cytoplasm] + H+ [cytoplasm] + Orthophosphate [cytoplasm] + Trans-Delta-2-Heptadecanoic Acid [extracellular]